One subsystem of EMBL GEMs Collinsella tanakaei YIT 12063, a genome-scale metabolic model of Collinsella tanakaei YIT 12063: 86 reactions and 42 genes.
The model file names no subsystems; reactions are grouped by the subsystem or pathway that their identifiers have in BiGG, VMH, KEGG or MetaCyc, so a group may be only a fragment of its pathway.

- 1,2-Diacyl-sn-glycerol (didodecanoyl, n-C12:0) [periplasm] -> 1,2-Diacyl-sn-glycerol (didodecanoyl, n-C12:0) [cytosol]. 1,2 diacylglycerol transport via flipping (periplasm to cytoplasm, n-C12:0), no gene assigned.
- 1,2-Diacyl-sn-glycerol (ditetradecanoyl, n-C14:0) [periplasm] -> 1,2-Diacyl-sn-glycerol (ditetradecanoyl, n-C14:0) [cytosol]. 1,2 diacylglycerol transport via flipping (periplasm to cytoplasm, n-C14:0), no gene assigned.
- 1,2-Diacyl-sn-glycerol (ditetradec-7-enoyl, n-C14:1) [periplasm] -> 1,2-Diacyl-sn-glycerol (ditetradec-7-enoyl, n-C14:1) [cytosol]. 1,2 diacylglycerol transport via flipping (periplasm to cytoplasm, n-C14:1), no gene assigned.
- 1,2-Diacyl-sn-glycerol (dihexadecanoyl, n-C16:0) [periplasm] -> 1,2-Diacyl-sn-glycerol (dihexadecanoyl, n-C16:0) [cytosol]. 1,2 diacylglycerol transport via flipping (periplasm to cytoplasm, n-C16:0), no gene assigned.
- 1,2-Diacyl-sn-glycerol (dihexadec-9-enoyl, n-C16:1) [periplasm] -> 1,2-Diacyl-sn-glycerol (dihexadec-9-enoyl, n-C16:1) [cytosol]. 1,2 diacylglycerol transport via flipping (periplasm to cytoplasm, n-C16:1), no gene assigned.
- 1,2-Diacyl-sn-glycerol (dioctadecanoyl, n-C18:0) [periplasm] -> 1,2-Diacyl-sn-glycerol (dioctadecanoyl, n-C18:0) [cytosol]. 1,2 diacylglycerol transport via flipping (periplasm to cytoplasm, n-C18:0), no gene assigned.
- 1,2-Diacyl-sn-glycerol (dioctadec-11-enoyl, n-C18:1) [periplasm] -> 1,2-Diacyl-sn-glycerol (dioctadec-11-enoyl, n-C18:1) [cytosol]. 1,2 diacylglycerol transport via flipping (periplasm to cytoplasm, n-C18:1), no gene assigned.
- 2-dodecanoyl-sn-glycerol 3-phosphate [periplasm] -> 2-dodecanoyl-sn-glycerol 3-phosphate [cytosol]. 2-Acyl-sn-glycero-3-phosphatidate (n-C12:0) transporter via facilitated diffusion (periplasm), no gene assigned.
- 2-tetradecanoyl-sn-glycerol 3-phosphate [periplasm] -> 2-tetradecanoyl-sn-glycerol 3-phosphate [cytosol]. 2-Acyl-sn-glycero-3-phosphatidate (n-C14:0) transporter via facilitated diffusion (periplasm), no gene assigned.
- 2-tetradec-7-enoyl-sn-glycerol 3-phosphate [periplasm] -> 2-tetradec-7-enoyl-sn-glycerol 3-phosphate [cytosol]. 2-Acyl-sn-glycero-3-phosphatidate (n-C14:1) transporter via facilitated diffusion (periplasm), no gene assigned.
- 2-hexadec-9-enoyl-sn-glycerol 3-phosphate [periplasm] -> 2-hexadec-9-enoyl-sn-glycerol 3-phosphate [cytosol]. 2-Acyl-sn-glycero-3-phosphatidate (n-C16:1) transporter via facilitated diffusion (periplasm), no gene assigned.
- 2-octadec-11-enoyl-sn-glycerol 3-phosphate [periplasm] -> 2-octadec-11-enoyl-sn-glycerol 3-phosphate [cytosol]. 2-Acyl-sn-glycero-3-phosphatidate (n-C18:1) transporter via facilitated diffusion (periplasm), no gene assigned.
- 2-Acyl-sn-glycero-3-phosphoethanolamine (n-C12:0) [periplasm] -> 2-Acyl-sn-glycero-3-phosphoethanolamine (n-C12:0) [cytosol]. 2-Acyl-sn-glycero-3-phosphoethanolamine (n-C12:0) transporter via facilitated diffusion (periplasm), no gene assigned.
- 2-Acyl-sn-glycero-3-phosphoethanolamine (n-C14:0) [periplasm] -> 2-Acyl-sn-glycero-3-phosphoethanolamine (n-C14:0) [cytosol]. 2-Acyl-sn-glycero-3-phosphoethanolamine (n-C14:0) transporter via facilitated diffusion (periplasm), no gene assigned.
- 2-Acyl-sn-glycero-3-phosphoethanolamine (n-C14:1) [periplasm] -> 2-Acyl-sn-glycero-3-phosphoethanolamine (n-C14:1) [cytosol]. 2-Acyl-sn-glycero-3-phosphoethanolamine (n-C14:1) transporter via facilitated diffusion (periplasm), no gene assigned.
- 2-Acyl-sn-glycero-3-phosphoethanolamine (n-C16:0) [periplasm] -> 2-Acyl-sn-glycero-3-phosphoethanolamine (n-C16:0) [cytosol]. 2-Acyl-sn-glycero-3-phosphoethanolamine (n-C16:0) transporter via facilitated diffusion (periplasm), no gene assigned.
- 2-Acyl-sn-glycero-3-phosphoethanolamine (n-C18:0) [periplasm] -> 2-Acyl-sn-glycero-3-phosphoethanolamine (n-C18:0) [cytosol]. 2-Acyl-sn-glycero-3-phosphoethanolamine (n-C18:0) transporter via facilitated diffusion (periplasm), no gene assigned.
- 2-Acyl-sn-glycero-3-phosphoethanolamine (n-C18:1) [periplasm] -> 2-Acyl-sn-glycero-3-phosphoethanolamine (n-C18:1) [cytosol]. 2-Acyl-sn-glycero-3-phosphoethanolamine (n-C18:1) transporter via facilitated diffusion (periplasm), no gene assigned.
- 2-Acyl-sn-glycero-3-phosphoglycerol (n-C14:1) [periplasm] -> 2-Acyl-sn-glycero-3-phosphoglycerol (n-C14:1) [cytosol]. 2-Acyl-sn-glycero-3-phosphoglycerol (n-C14:1) transporter via facilitated diffusion (periplasm), no gene assigned.
- 2-Acyl-sn-glycero-3-phosphoglycerol (n-C16:0) [periplasm] -> 2-Acyl-sn-glycero-3-phosphoglycerol (n-C16:0) [cytosol]. 2-Acyl-sn-glycero-3-phosphoglycerol (n-C16:0) transporter via facilitated diffusion (periplasm), no gene assigned.
- 2-Acyl-sn-glycero-3-phosphoglycerol (n-C18:0) [periplasm] -> 2-Acyl-sn-glycero-3-phosphoglycerol (n-C18:0) [cytosol]. 2-Acyl-sn-glycero-3-phosphoglycerol (n-C18:0) transporter via facilitated diffusion (periplasm), no gene assigned.
- H+ [periplasm] + 4-Hydroxyphenylacetate [periplasm] -> H+ [cytosol] + 4-Hydroxyphenylacetate [cytosol]. 4 hydroxyphenylacetate transport in via proton symport periplasm, encoded by HMPREF9452_RS06135.
- Phosphoenolpyruvate [cytosol] + N-Acetyl-D-glucosamine [periplasm] -> N-Acetyl-D-glucosamine 6-phosphate [cytosol] + Pyruvate [cytosol]. N-Acetyl-D-glucosamine transport via PEP:Pyr PTS  (periplasm), encoded by HMPREF9452_RS08540 and HMPREF9452_RS02285.
- Phosphoenolpyruvate [cytosol] + N-Acetyl-D-mannosamine [periplasm] -> N-Acetyl-D-mannosamine 6-phosphate [cytosol] + Pyruvate [cytosol]. N-acetyl-D-mannosamine transport via PTS  (periplasm), encoded by HMPREF9452_RS00200 and HMPREF9452_RS00205 and HMPREF9452_RS00210 and HMPREF9452_RS08540.
- Adenine [periplasm] + H+ [periplasm] <-> Adenine [cytosol] + H+ [cytosol]. Adenine transport via proton symport (reversible) (periplasm), encoded by HMPREF9452_RS06070.
- ATP [cytosol] + H2O [cytosol] + D-Alanyl-D-alanine [periplasm] -> ADP [cytosol] + D-Alanyl-D-alanine [cytosol] + H+ [cytosol] + Phosphate [cytosol]. D-alanyl-D-alanine (DalaDala) transport via ABC system (periplasm), encoded by (HMPREF9452_RS00140 and HMPREF9452_RS00235 and WP_009141277.1 and HMPREF9452_RS06220 and WP_083821789.1) or (HMPREF9452_RS00140 and HMPREF9452_RS01755 and HMPREF9452_RS06220 and HMPREF9452_RS01770 and WP_083821789.1) or (HMPREF9452_RS00140 and WP_009141277.1 and HMPREF9452_RS06220 and HMPREF9452_RS06230 and WP_083821789.1) or (HMPREF9452_RS00235 and WP_009141277.1 and HMPREF9452_RS06220 and HMPREF9452_RS06235 and WP_083821789.1) or (HMPREF9452_RS01755 and HMPREF9452_RS04180 and HMPREF9452_RS06220 and HMPREF9452_RS01770 and WP_083821789.1) or (HMPREF9452_RS01755 and HMPREF9452_RS04435 and HMPREF9452_RS06220 and HMPREF9452_RS01770 and WP_083821789.1).
- L-Arabinose [cytosol] + H+ [periplasm] -> H+ [cytosol] + L-Arabinose [periplasm]. L-arabinose transport via proton antiport (periplasm), encoded by HMPREF9452_RS07815.
- ATP [cytosol] + H2O [cytosol] + L-Arginine [periplasm] -> ADP [cytosol] + L-Arginine [cytosol] + H+ [cytosol] + Phosphate [cytosol]. L-arginine transport via ABC system (periplasm) (EC 3.6.3.21), encoded by phnC and HMPREF9452_RS05410.
- Ornithine [cytosol] + L-Arginine [periplasm] <-> L-Arginine [cytosol] + Ornithine [periplasm]. Arginine/ornithine antiporter (periplasm), encoded by HMPREF9452_RS03090.
- ATP [cytosol] + H2O [cytosol] + Calcium [periplasm] -> ADP [cytosol] + Calcium [cytosol] + H+ [cytosol] + Phosphate [cytosol]. Calcium transport via ABC system (periplasm) (EC 3.6.3.8), encoded by HMPREF9452_RS00925.
- Phosphoenolpyruvate [cytosol] + Cellobiose [extracellular space] -> Pyruvate [cytosol] + 6pgg c [cytosol]. Cellobiose transport via PEPPyr PTS, encoded by HMPREF9452_RS01790 and HMPREF9452_RS07695 and ptsP.
- ATP [cytosol] + H2O [cytosol] + Cys-Gly [periplasm] -> ADP [cytosol] + Cys-Gly [cytosol] + H+ [cytosol] + Phosphate [cytosol]. L-Cysteinylglycine (Cys-Gly) transport via ABC system (periplasm), encoded by (HMPREF9452_RS00140 and HMPREF9452_RS00235 and WP_009141277.1 and HMPREF9452_RS06220 and WP_083821789.1) or (HMPREF9452_RS00140 and WP_009141277.1 and HMPREF9452_RS06220 and HMPREF9452_RS06230 and WP_083821789.1) or (HMPREF9452_RS00235 and WP_009141277.1 and HMPREF9452_RS06220 and HMPREF9452_RS06235 and WP_083821789.1).
- ATP [cytosol] + H2O [cytosol] + Ferrioxamine-B-fe [periplasm] -> ADP [cytosol] + H+ [cytosol] + Phosphate [cytosol] + Ferrioxamine-B-fe [cytosol]. Ferrioxamine B fe transport via ABC system periplasm, no gene assigned.
- Ferrioxamine-B [periplasm] <-> Ferrioxamine-B [cytosol]. Ferrioxamine B facilitated transport periplasm, no gene assigned.
- Phosphoenolpyruvate [cytosol] + D-Fructose [periplasm] -> D-Fructose 6-phosphate [cytosol] + Pyruvate [cytosol]. Fructose transport via PEP:Pyr PTS (f6p generating) (periplasm), encoded by HMPREF9452_RS00200 and HMPREF9452_RS00205 and HMPREF9452_RS00210 and HMPREF9452_RS08540.
- Phosphoenolpyruvate [cytosol] + D-Glucose [periplasm] -> D-Glucose 6-phosphate [cytosol] + Pyruvate [cytosol]. D-glucose transport via PEP:Pyr PTS (periplasm), encoded by HMPREF9452_RS00200 and HMPREF9452_RS00205 and HMPREF9452_RS00210 and HMPREF9452_RS08540.
- Glycerol [cytosol] <-> Glycerol [periplasm]. Glycerol transport via channel (periplasm), spontaneous (no gene).
- H2O [periplasm] <-> H2O [cytosol]. H2O transport via diffusion (periplasm), spontaneous (no gene).
- H2 [periplasm] <-> H2 [cytosol]. Hydrogen transport diffusion (periplasm), spontaneous (no gene).
- ATP [cytosol] + H2O [cytosol] + L-Leucine [periplasm] -> ADP [cytosol] + H+ [cytosol] + L-Leucine [cytosol] + Phosphate [cytosol]. L-leucine transport via ABC system (periplasm), encoded by HMPREF9452_RS10935 and HMPREF9452_RS10940 and HMPREF9452_RS10945 and WP_040363155.1.
- ATP [cytosol] + H2O [cytosol] + L-Lysine [periplasm] -> ADP [cytosol] + H+ [cytosol] + L-Lysine [cytosol] + Phosphate [cytosol]. L-lysine transport via ABC system (periplasm) (EC 3.6.3.21), encoded by phnC and HMPREF9452_RS05410.
- Phosphoenolpyruvate [cytosol] + D-Mannitol [periplasm] -> D-Mannitol 1-phosphate [cytosol] + Pyruvate [cytosol]. Mannitol transport via PEP:Pyr PTS (periplasm), encoded by HMPREF9452_RS08540 and WP_083821865.1.
- ATP [cytosol] + H2O [cytosol] + 1,2-didodecanoyl-sn-glycerol 3-phosphate [cytosol] -> ADP [cytosol] + H+ [cytosol] + Phosphate [cytosol] + 1,2-didodecanoyl-sn-glycerol 3-phosphate [periplasm]. Phosphatidate transport via ABC system (n-C12:0, periplasm), encoded by HMPREF9452_RS09155 or WP_083821906.1.
- ATP [cytosol] + H2O [cytosol] + 1,2-ditetradecanoyl-sn-glycerol 3-phosphate [cytosol] -> ADP [cytosol] + H+ [cytosol] + Phosphate [cytosol] + 1,2-ditetradecanoyl-sn-glycerol 3-phosphate [periplasm]. Phosphatidate transport via ABC system (n-C14:0, periplasm), encoded by HMPREF9452_RS09155 or WP_083821906.1.
- ATP [cytosol] + H2O [cytosol] + 1,2-ditetradec-7-enoyl-sn-glycerol 3-phosphate [cytosol] -> ADP [cytosol] + H+ [cytosol] + Phosphate [cytosol] + 1,2-ditetradec-7-enoyl-sn-glycerol 3-phosphate [periplasm]. Phosphatidate transport via ABC system (n-C14:1, periplasm), encoded by HMPREF9452_RS09155 or WP_083821906.1.
- ATP [cytosol] + H2O [cytosol] + 1,2-dihexadecanoyl-sn-glycerol 3-phosphate [cytosol] -> ADP [cytosol] + H+ [cytosol] + Phosphate [cytosol] + 1,2-dihexadecanoyl-sn-glycerol 3-phosphate [periplasm]. Phosphatidate transport via ABC system (n-C16:0, periplasm), encoded by HMPREF9452_RS09155 or WP_083821906.1.
- ATP [cytosol] + H2O [cytosol] + 1,2-dihexadec-9-enoyl-sn-glycerol 3-phosphate [cytosol] -> ADP [cytosol] + H+ [cytosol] + Phosphate [cytosol] + 1,2-dihexadec-9-enoyl-sn-glycerol 3-phosphate [periplasm]. Phosphatidate transport via ABC system (n-C16:1, periplasm), encoded by HMPREF9452_RS09155 or WP_083821906.1.
- ATP [cytosol] + H2O [cytosol] + 1,2-dioctadecanoyl-sn-glycerol 3-phosphate [cytosol] -> ADP [cytosol] + H+ [cytosol] + Phosphate [cytosol] + 1,2-dioctadecanoyl-sn-glycerol 3-phosphate [periplasm]. Phosphatidate transport via ABC system (n-C18:0, periplasm), encoded by HMPREF9452_RS09155 or WP_083821906.1.
- ATP [cytosol] + H2O [cytosol] + 1,2-dioctadec-11-enoyl-sn-glycerol 3-phosphate [cytosol] -> ADP [cytosol] + H+ [cytosol] + Phosphate [cytosol] + 1,2-dioctadec-11-enoyl-sn-glycerol 3-phosphate [periplasm]. Phosphatidate transport via ABC system (n-C18:1, periplasm), encoded by HMPREF9452_RS09155 or WP_083821906.1.
- ATP [cytosol] + H2O [cytosol] + Phosphatidylethanolamine (didodecanoyl, n-C12:0) [cytosol] -> ADP [cytosol] + H+ [cytosol] + Phosphate [cytosol] + Phosphatidylethanolamine (didodecanoyl, n-C12:0) [periplasm]. Phosphatidylethanolamine transport via ABC system (n-C12:0, periplasm), encoded by HMPREF9452_RS09155 or WP_083821906.1.
- ATP [cytosol] + H2O [cytosol] + Phosphatidylethanolamine (ditetradecanoyl, n-C14:0) [cytosol] -> ADP [cytosol] + H+ [cytosol] + Phosphate [cytosol] + Phosphatidylethanolamine (ditetradecanoyl, n-C14:0) [periplasm]. Phosphatidylethanolamine transport via ABC system (n-C14:0, periplasm), encoded by HMPREF9452_RS09155 or WP_083821906.1.
- ATP [cytosol] + H2O [cytosol] + Phosphatidylethanolamine (ditetradec-7-enoyl, n-C14:1) [cytosol] -> ADP [cytosol] + H+ [cytosol] + Phosphate [cytosol] + Phosphatidylethanolamine (ditetradec-7-enoyl, n-C14:1) [periplasm]. Phosphatidylethanolamine transport via ABC system (n-C14:1, periplasm), encoded by HMPREF9452_RS09155 or WP_083821906.1.
- ATP [cytosol] + H2O [cytosol] + Phosphatidylethanolamine (dihexadecanoyl, n-C16:0) [cytosol] -> ADP [cytosol] + H+ [cytosol] + Phosphate [cytosol] + Phosphatidylethanolamine (dihexadecanoyl, n-C16:0) [periplasm]. Phosphatidylethanolamine transport via ABC system (n-C16:0, periplasm), encoded by HMPREF9452_RS09155 or WP_083821906.1.
- ATP [cytosol] + H2O [cytosol] + Phosphatidylethanolamine (dioctadecanoyl, n-C18:0) [cytosol] -> ADP [cytosol] + H+ [cytosol] + Phosphate [cytosol] + Phosphatidylethanolamine (dioctadecanoyl, n-C18:0) [periplasm]. Phosphatidylethanolamine transport via ABC system (n-C18:0, periplasm), encoded by HMPREF9452_RS09155 or WP_083821906.1.
- ATP [cytosol] + H2O [cytosol] + Phosphatidylethanolamine (dioctadec-11-enoyl, n-C18:1) [cytosol] -> ADP [cytosol] + H+ [cytosol] + Phosphate [cytosol] + Phosphatidylethanolamine (dioctadec-11-enoyl, n-C18:1) [periplasm]. Phosphatidylethanolamine transport via ABC system (n-C18:1, periplasm), encoded by HMPREF9452_RS09155 or WP_083821906.1.
- ATP [cytosol] + H2O [cytosol] + Phosphatidylglycerol (didodecanoyl, n-C12:0) [cytosol] -> ADP [cytosol] + H+ [cytosol] + Phosphate [cytosol] + Phosphatidylglycerol (didodecanoyl, n-C12:0) [periplasm]. Phosphatidylglycerol transport via ABC system (n-C12:0, periplasm), encoded by HMPREF9452_RS09155 or WP_083821906.1.
- ATP [cytosol] + H2O [cytosol] + Phosphatidylglycerol (ditetradecanoyl, n-C14:0) [cytosol] -> ADP [cytosol] + H+ [cytosol] + Phosphate [cytosol] + Phosphatidylglycerol (ditetradecanoyl, n-C14:0) [periplasm]. Phosphatidylglycerol transport via ABC system (n-C14:0, periplasm), encoded by HMPREF9452_RS09155 or WP_083821906.1.
- ATP [cytosol] + H2O [cytosol] + Phosphatidylglycerol (ditetradec-7-enoyl, n-C14:1) [cytosol] -> ADP [cytosol] + H+ [cytosol] + Phosphate [cytosol] + Phosphatidylglycerol (ditetradec-7-enoyl, n-C14:1) [periplasm]. Phosphatidylglycerol transport via ABC system (n-C14:1, periplasm), encoded by HMPREF9452_RS09155 or WP_083821906.1.
- ATP [cytosol] + H2O [cytosol] + Phosphatidylglycerol (dihexadecanoyl, n-C16:0) [cytosol] -> ADP [cytosol] + H+ [cytosol] + Phosphate [cytosol] + Phosphatidylglycerol (dihexadecanoyl, n-C16:0) [periplasm]. Phosphatidylglycerol transport via ABC system (n-C16:0, periplasm), encoded by HMPREF9452_RS09155 or WP_083821906.1.
- ATP [cytosol] + H2O [cytosol] + Phosphatidylglycerol (dihexadec-9-enoyl, n-C16:1) [cytosol] -> ADP [cytosol] + H+ [cytosol] + Phosphate [cytosol] + Phosphatidylglycerol (dihexadec-9-enoyl, n-C16:1) [periplasm]. Phosphatidylglycerol transport via ABC system (n-C16:1, periplasm), encoded by HMPREF9452_RS09155 or WP_083821906.1.
- ATP [cytosol] + H2O [cytosol] + Phosphatidylglycerol (dioctadecanoyl, n-C18:0) [cytosol] -> ADP [cytosol] + H+ [cytosol] + Phosphate [cytosol] + Phosphatidylglycerol (dioctadecanoyl, n-C18:0) [periplasm]. Phosphatidylglycerol transport via ABC system (n-C18:0, periplasm), encoded by HMPREF9452_RS09155 or WP_083821906.1.
- ATP [cytosol] + H2O [cytosol] + Phosphatidylglycerol (dioctadec-11-enoyl, n-C18:1) [cytosol] -> ADP [cytosol] + H+ [cytosol] + Phosphate [cytosol] + Phosphatidylglycerol (dioctadec-11-enoyl, n-C18:1) [periplasm]. Phosphatidylglycerol transport via ABC system (n-C18:1, periplasm), encoded by HMPREF9452_RS09155 or WP_083821906.1.
- ATP [cytosol] + H2O [cytosol] + Phosphatidylglycerophosphate (didodecanoyl, n-C12:0) [cytosol] -> ADP [cytosol] + H+ [cytosol] + Phosphate [cytosol] + Phosphatidylglycerophosphate (didodecanoyl, n-C12:0) [periplasm]. Phosphatidylglycerophosphate transport via ABC system (n-C12:0, periplasm), encoded by HMPREF9452_RS09155 or WP_083821906.1.
- ATP [cytosol] + H2O [cytosol] + Phosphatidylglycerophosphate (ditetradecanoyl, n-C14:0) [cytosol] -> ADP [cytosol] + H+ [cytosol] + Phosphate [cytosol] + Phosphatidylglycerophosphate (ditetradecanoyl, n-C14:0) [periplasm]. Phosphatidylglycerophosphate transport via ABC system (n-C14:0, periplasm), encoded by HMPREF9452_RS09155 or WP_083821906.1.
- ATP [cytosol] + H2O [cytosol] + Phosphatidylglycerophosphate (ditetradec-7-enoyl, n-C14:1) [cytosol] -> ADP [cytosol] + H+ [cytosol] + Phosphate [cytosol] + Phosphatidylglycerophosphate (ditetradec-7-enoyl, n-C14:1) [periplasm]. Phosphatidylglycerophosphate transport via ABC system (n-C14:1, periplasm), encoded by HMPREF9452_RS09155 or WP_083821906.1.
- ATP [cytosol] + H2O [cytosol] + Phosphatidylglycerophosphate (dihexadecanoyl, n-C16:0) [cytosol] -> ADP [cytosol] + H+ [cytosol] + Phosphate [cytosol] + Phosphatidylglycerophosphate (dihexadecanoyl, n-C16:0) [periplasm]. Phosphatidylglycerophosphate transport via ABC system (n-C16:0, periplasm), encoded by HMPREF9452_RS09155 or WP_083821906.1.
- ATP [cytosol] + H2O [cytosol] + Phosphatidylglycerophosphate (dihexadec-9-enoyl, n-C16:1) [cytosol] -> ADP [cytosol] + H+ [cytosol] + Phosphate [cytosol] + Phosphatidylglycerophosphate (dihexadec-9-enoyl, n-C16:1) [periplasm]. Phosphatidylglycerophosphate transport via ABC system (n-C16:1, periplasm), encoded by HMPREF9452_RS09155 or WP_083821906.1.
- ATP [cytosol] + H2O [cytosol] + Phosphatidylglycerophosphate (dioctadecanoyl, n-C18:0) [cytosol] -> ADP [cytosol] + H+ [cytosol] + Phosphate [cytosol] + Phosphatidylglycerophosphate (dioctadecanoyl, n-C18:0) [periplasm]. Phosphatidylglycerophosphate transport via ABC system (n-C18:0, periplasm), encoded by HMPREF9452_RS09155 or WP_083821906.1.
- ATP [cytosol] + H2O [cytosol] + Phosphatidylglycerophosphate (dioctadec-11-enoyl, n-C18:1) [cytosol] -> ADP [cytosol] + H+ [cytosol] + Phosphate [cytosol] + Phosphatidylglycerophosphate (dioctadec-11-enoyl, n-C18:1) [periplasm]. Phosphatidylglycerophosphate transport via ABC system (n-C18:1, periplasm), encoded by HMPREF9452_RS09155 or WP_083821906.1.
- ATP [cytosol] + H2O [cytosol] + L-Prolinylglycine [periplasm] -> ADP [cytosol] + H+ [cytosol] + Phosphate [cytosol] + L-Prolinylglycine [cytosol]. L-Prolinylglycine (Pro-Gly) transport via ABC system (periplasm), encoded by (HMPREF9452_RS00140 and HMPREF9452_RS00235 and WP_009141277.1 and HMPREF9452_RS06220 and WP_083821789.1) or (HMPREF9452_RS00140 and WP_009141277.1 and HMPREF9452_RS06220 and HMPREF9452_RS06230 and WP_083821789.1) or (HMPREF9452_RS00235 and WP_009141277.1 and HMPREF9452_RS06220 and HMPREF9452_RS06235 and WP_083821789.1).
- ATP [cytosol] + H2O [cytosol] + D-Ribose [periplasm] -> ADP [cytosol] + H+ [cytosol] + Phosphate [cytosol] + D-Ribose [cytosol]. D-ribose transport via ABC system (periplasm) (EC 3.6.3.17), encoded by HMPREF9452_RS06110.
- Phosphoenolpyruvate [cytosol] + Sucrose [periplasm] -> Pyruvate [cytosol] + Sucrose 6-phosphate [cytosol]. Sucrose transport via PEP:Pyr  (periplasm), encoded by HMPREF9452_RS06925.
- H+ [periplasm] + Arsenate [periplasm] <-> Arsenate [cytosol] + H+ [cytosol]. Arsenate reversible transport via symport (periplasm), encoded by HMPREF9452_RS02900.
- Arsenate [cytosol] + Sodium [periplasm] -> Sodium [cytosol] + Arsenate [periplasm]. Arsenate transporter via sodium antiport (periplasm), no gene assigned.
- ATP [cytosol] + L-Cysteine [cytosol] + H2O [cytosol] -> ADP [cytosol] + H+ [cytosol] + Phosphate [cytosol] + L-Cysteine [periplasm]. L-cysteine export via ABC system (cytoplasm to periplasm) (EC 3.6.3.21), no gene assigned.
- ATP [cytosol] + H2O [cytosol] + L-Cysteine [periplasm] -> ADP [cytosol] + L-Cysteine [cytosol] + H+ [cytosol] + Phosphate [cytosol]. L-cysteine uptake via ABC system (periplasm) (EC 3.6.3.21), encoded by HMPREF9452_RS05405 and HMPREF9452_RS05410 and HMPREF9452_RS05415.
- H+ [periplasm] + D Arabinose [periplasm] -> H+ [cytosol] + D Arabinose [cytosol]. D-arabinose transport via proton symport (periplasm), no gene assigned.
- H+ [periplasm] + D Arabinose [cytosol] -> H+ [cytosol] + D Arabinose [periplasm]. D-arabinose transport via proton antiport (periplasm), encoded by HMPREF9452_RS06930 or HMPREF9452_RS07815.
- Formate [periplasm] + H+ [periplasm] -> Formate [cytosol] + H+ [cytosol]. Formate transport via proton symport (uptake only, periplasm), encoded by WP_040362346.1.
- Formate [cytosol] -> Formate [periplasm]. Formate transport via diffusion (cytoplasm to periplasm), encoded by WP_040362346.1.
- ATP [cytosol] + Reduced glutathione [cytosol] + H2O [cytosol] -> ADP [cytosol] + H+ [cytosol] + Phosphate [cytosol] + Reduced glutathione [periplasm]. Glutathione export via ABC system (cytoplasm to periplasm), no gene assigned.
- ATP [cytosol] + H2O [cytosol] + Reduced glutathione [periplasm] -> ADP [cytosol] + Reduced glutathione [cytosol] + H+ [cytosol] + Phosphate [cytosol]. Reduced glutathione via ABC system (periplasm), encoded by HMPREF9452_RS00125 and HMPREF9452_RS00140 and HMPREF9452_RS01765 and WP_083821789.1.
- Lactose [cytosol] + H+ [periplasm] -> H+ [cytosol] + Lactose [periplasm]. Lactose transport via proton aniport (periplasm), encoded by HMPREF9452_RS07815.
- H+ [periplasm] + Lactose [periplasm] <-> H+ [cytosol] + Lactose [cytosol]. Lactose transport via proton symport (periplasm), no gene assigned.
- H+ [periplasm] + Melibiose [periplasm] -> H+ [cytosol] + Melibiose [cytosol]. Melibiose transport in via symport (periplasm), no gene assigned.
- Melibiose [cytosol] + H+ [periplasm] -> H+ [cytosol] + Melibiose [periplasm]. Melibiose transport in via antiport (periplasm), encoded by HMPREF9452_RS07815.

Genes: HMPREF9452_RS06135, HMPREF9452_RS08540, HMPREF9452_RS02285, HMPREF9452_RS00200, HMPREF9452_RS00205, HMPREF9452_RS00210, HMPREF9452_RS06070, HMPREF9452_RS00140, HMPREF9452_RS00235, WP_009141277.1, HMPREF9452_RS06220, WP_083821789.1, HMPREF9452_RS01755, HMPREF9452_RS01770, HMPREF9452_RS06230, HMPREF9452_RS06235, HMPREF9452_RS04180, HMPREF9452_RS04435, HMPREF9452_RS07815, phnC, HMPREF9452_RS05410, HMPREF9452_RS03090, HMPREF9452_RS02900, HMPREF9452_RS00925, HMPREF9452_RS01790, HMPREF9452_RS07695, ptsP, HMPREF9452_RS05405, HMPREF9452_RS05415, HMPREF9452_RS06930, WP_040362346.1, HMPREF9452_RS00125, HMPREF9452_RS01765, HMPREF9452_RS10935, HMPREF9452_RS10940, HMPREF9452_RS10945, WP_040363155.1, WP_083821865.1, HMPREF9452_RS09155, WP_083821906.1, HMPREF9452_RS06110, HMPREF9452_RS06925

Subsystem: Transport, Inner Membrane